# Inositol phosphate metabolism - Citrobacter sp. Y3
KEGG pathway ciy00562
Organism: Citrobacter sp. Y3 (Prokaryotes > Bacteria > Enterobacteria > Citrobacter)
Projected from a reference pathway through KEGG orthologs, so not all of it need apply to this organism.
Only part of this genome's gene assignments is listed here.
Class: Metabolism > Carbohydrate metabolism

Reactions:
  1D-myo-Inositol 3-phosphate => myo-Inositol. 1D-myo-Inositol 3-phosphate + H2O <=> myo-Inositol + Orthophosphate (R01187, EC 3.1.3.25). Catalysed by myo-inositol-1(or 4)-monophosphatase: suhB (HAP28_18800).
  Inositol 1-phosphate => myo-Inositol. Inositol 1-phosphate + H2O <=> myo-Inositol + Orthophosphate (R01185, EC 3.1.3.25). Catalysed by myo-inositol-1(or 4)-monophosphatase: suhB.
  Glycerone phosphate => D-Glyceraldehyde 3-phosphate. D-Glyceraldehyde 3-phosphate <=> Glycerone phosphate (R01015, EC 5.3.1.1). Catalysed by triosephosphate isomerase (TIM): tpiA (HAP28_23945).
  myo-Inositol 4-phosphate => myo-Inositol. myo-Inositol 4-phosphate + H2O <=> myo-Inositol + Orthophosphate (R01186, EC 3.1.3.25). Catalysed by myo-inositol-1(or 4)-monophosphatase: suhB.
